One subsystem of 1196191.3 (emmamglass/PATHGENN), a genome-scale metabolic model of Listeria monocytogenes serotype 1/2a str. 10-1321: 14 reactions and 11 genes.
The model file names no subsystems; reactions are grouped by the subsystem or pathway that their identifiers have in BiGG, VMH, KEGG or MetaCyc, so a group may be only a fragment of its pathway.
Identifiers like hco:LOKO_02855 are KEGG genes, often of other species, which seem to stand in for this genome's matching genes.

1. Aminodeoxychorismate Synthase, EC 2.6.1.85
   L-Glutamine + Chorismate <=> ADC + L-Glutamate  (cytosol)
   Genes: hco:LOKO_02855 or lmn:LM5578_0109

2. 7,8-dihydrofolate synthetase, EC 6.3.2.12, 6.3.2.17
   Dihydropteroate + ATP + L-Glutamate => Dihydrofolate + ADP + Phosphate + H+  (cytosol)
   Genes: lmn:LM5578_1697

3. Aminodeoxychorismate Lyase, EC 4.1.3.38
   ADC => ABEE + Pyruvate + H+  (cytosol)
   Genes: lmn:LM5578_0109

4. (2-amino-4-hydroxy-7,8-dihydropteridin-6-yl)methyl-diphosphate:4-aminobenzoate 2-amino-4-hydroxydihydropteridine-6-methenyltransferase, EC 2.5.1.15
   ABEE + 2-Amino-4-hydroxy-6-hydroxymethyl-7-8-dihydropteridinediphosphate => PPi + Dihydropteroate  (cytosol)
   Genes: lmn:LM5578_2793

5. 2-Amino-4-hydroxy-6-hydroxymethyl-7,8-dihydropteridine:4-, EC 2.5.1.15
   ABEE + 6-hydroxymethyl dihydropterin <=> H2O + Dihydropteroate  (cytosol)
   Genes: lmn:LM5578_2793

6. Gtp 8,9-Hydrolase, EC 3.5.4.16
   GTP + H2O => Formamidopyrimidine nucleoside triphosphate + H+  (cytosol)
   Genes: fmo:C4N19_01830 or lmo:lmo1933

7. Formamidopyrimidine Nucleoside Triphosphate Amidohydrolase, EC 3.5.4.16
   H2O + Formamidopyrimidine nucleoside triphosphate <=> Formate + 2,5-Diaminopyrimidine nucleoside triphosphate + H+  (cytosol)
   Genes: fmo:C4N19_01830 or lmo:lmo1933

8. 2,5-Diaminopyrimidine Nucleoside Triphosphate Mutase, EC 3.5.4.16
   2,5-Diaminopyrimidine nucleoside triphosphate <=> 2,5-Diamino-6-(5'-triphosphoryl-3',4'-trihydroxy-2'-oxopentyl)- amino-4-oxopyrimidine  (cytosol)
   Genes: fmo:C4N19_01830 or lmo:lmo1933

9. 2-Amino-4-Hydroxy-6-(Erythro-1,2,3-Trihydroxypropyl) Dihydropteridine Triphosphate Hydrolase, EC 3.5.4.16
   2,5-Diamino-6-(5'-triphosphoryl-3',4'-trihydroxy-2'-oxopentyl)- amino-4-oxopyrimidine => H2O + 7,8-Dihydroneopterin 3'-triphosphate  (cytosol)
   Genes: fmo:C4N19_01830 or lmo:lmo1933

10. 2-Amino-4-Hydroxy-6-(Erythro-1,2,3-Trihydroxypropyl) Dihydropteridine Triphosphate Phosphohydrolase (Alkaline Optimum), EC 3.1.3.1
   7,8-Dihydroneopterin 3'-triphosphate + 3 H2O => Dihydroneopterin + 3 Phosphate + 2 H+  (cytosol)
   Genes: llm:llmg_1854

11. Dihydroneopterin Aldolase, EC 4.1.2.25
   Dihydroneopterin <=> Glycolaldehyde + 6-hydroxymethyl dihydropterin  (cytosol)
   Genes: lmo:lmo0225

12. 2-amino-4-hydroxy-6-hydroxymethyldihydropteridine diphosphokinase, EC 2.7.6.3
   6-hydroxymethyl dihydropterin + ATP <=> 2-Amino-4-hydroxy-6-hydroxymethyl-7-8-dihydropteridinediphosphate + AMP + 2 H+  (cytosol)
   Genes: lmo:lmo0226

13. Dihydroneopterin triphosphate pyrophosphatase, EC 3.6.1.-, 3.6.1.67
   H2O + 7,8-Dihydroneopterin 3'-triphosphate => Dihydroneopterin phosphate + PPi + H+  (cytosol)
   Genes: nit:NAL212_2038

14. Molybdenum Cofactor Biosynthesis Protein 1, EC 4.1.99.18
   H2O + GTP => 8-amino-2,12,12-trihydroxy-4,4a,5a,6,9,10,11,11a,12,12a-decahydro-[1,3,2]dioxaphosphinino[4',5':5,6]pyrano[3,2-g]pteridine 2-oxide + PPi + H+  (cytosol)
   Genes: lmo:lmo1047

Subsystem: Folate biosynthesis